MetaCyc:tetrapyrrole biosynthesis I (from glutamate) in an organism or community that the file does not name
Subsystem of Model Exported from COBRA Toolbox (emilpaulitz/PCM), a genome-scale metabolic model of an organism or community that the file does not name. It holds 6 reactions and 5 genes.

1. (S)-4-Amino-5-oxopentanoate 4,5-aminomutase, EC 5.4.3.8
   S-4-Amino-5-oxopentanoate → 5-Aminolevulinate  (chloroplast)
   Genes: ATTsu_0_3G44560

2. porphobilinogen synthase, EC 4.2.1.24
   2 5-Aminolevulinate → 2 H2O, water + H+, proton + Porphobilinogen  (chloroplast)
   Genes: ATTsu_0_1G62450

3. uroporphyrinogen I synthetase d0, EC 2.5.1.61
   H2O, water + 4 Porphobilinogen → Hydroxymethylbilane + 4 Ammonia  (chloroplast)
   Genes: ATTsu_0_5G17040

4. URO-synthase_d0, EC 4.2.1.75
   Hydroxymethylbilane → H2O, water + Uroporphyrinogen_III  (chloroplast)
   Genes: ATTsu_0_2G25960

5. URO-synthase_d0 (reversible), EC 4.2.1.75
   H2O, water + Uroporphyrinogen_III → Hydroxymethylbilane  (chloroplast)
   Genes: ATTsu_0_2G25960

6. (S)-4-Amino-5-oxopentanoate 4,5-aminomutase, EC 5.4.3.8
   S-4-Amino-5-oxopentanoate → 5-Aminolevulinate  (chloroplast)
   Genes: ATTsu_0_5G62260

Genes: ATTsu_0_1G62450, ATTsu_0_3G44560, ATTsu_0_5G62260, ATTsu_0_5G17040, ATTsu_0_2G25960